Cysteine Metabolism in an organism or community that the file does not name
Subsystem of SRR9206137.asm1 (Gibbons-Lab/2021_microbiome_course_data), a genome-scale metabolic model of an organism or community that the file does not name. It holds 17 reactions and 27 genes.
The model file names no subsystems; reactions are grouped by the subsystem or pathway that their identifiers have in BiGG, VMH, KEGG or MetaCyc, so a group may be only a fragment of its pathway.

1. 3-sulfino-alanine transaminase (irreversible) (3SALATAi), EC 2.6.1.1
   3-Sulfino-L-alanine + 2-Oxoglutarate + H+ <=> 3-Sulfinopyruvate + L-Glutamate  (cytosol)
   Genes: k141_143_31 or k141_38_7
   MetaNetX MNXR94980

2. Alanyl aminopeptidase (cys-gly) (AMPTASECG), EC 3.4.11.1, 3.4.11.2, 3.4.11.23, 3.4.13.-, 3.4.13.18
   Cys Gly + H2O => L-Cysteine + Glycine  (cytosol)
   Genes: k141_7_119 or k141_87_106 or k141_90_25 or (k141_100_33 and k141_151_23)
   Rhea 28783, 28784; KEGG R00899; MetaNetX MNXR95828

3. Cysteine Desulfhydrase (CYSDS), EC 4.4.1.1, 4.4.1.28, 4.4.1.8
   L-Cysteine + H2O => Hydrogen sulfide + Ammonium + Pyruvate  (cytosol)
   Genes: k141_10_68 or k141_143_51 or k141_19_68 or k141_38_20 or k141_65_48
   Rhea 24931, 24932; KEGG R00782; MetaNetX MNXR96994

4. Cysteine synthase (CYSS), EC 2.5.1.47, 2.5.1.65
   O-Acetyl-L-serine + Hydrogen sulfide => Acetate + L-Cysteine + H+  (cytosol)
   Genes: k141_104_22 or k141_143_51 or k141_32_20
   Rhea 14829, 14830; KEGG R00897; MetaNetX MNXR97007

5. Cysteine desulfurase (CYSDSF)
   L-Cysteine <=> L-Alanine + Sulfur  (cytosol)
   Genes: k141_134_29
   MetaNetX MNXR138195

6. Cysteine transaminase (CYSTA), EC 2.6.1.1, 2.6.1.3
   2-Oxoglutarate + L-Cysteine => L-Glutamate + Mercaptopyruvate  (cytosol)
   Genes: k141_143_31 or k141_38_7 or k141_91_4
   Rhea 17441, 17442; KEGG R00895, R00896; MetaNetX MNXR96990

7. Cysteine synthase (CYSS_2), EC 2.5.1.47, 2.5.1.65
   O-Acetyl-L-serine + Hydrogen sulfide => Acetate + L-Cysteine + H+  (cytosol)
   Genes: k141_32_20
   Rhea 14829, 14830; KEGG R00897; MetaNetX MNXR97007

8. ASPA2
   3-Sulfino-L-alanine + 2-Oxoglutarate + H+ => 3-Sulfinopyruvate + L-Glutamate  (cytosol)
   Genes: k141_143_31

9. Sulfate adenyltransferase (SADT2), EC 2.7.7.4
   ATP + GTP + H2O + Sulfate => Adenosine 5'-phosphosulfate + GDP + Phosphate + Diphosphate  (cytosol)
   Genes: k141_18_82 and k141_18_83
   MetaNetX MNXR104241

10. Adenylyl-sulfate kinase (ADSK), EC 2.7.1.25
   Adenosine 5'-phosphosulfate + ATP => ADP + H+ + 3'-Phosphoadenylyl sulfate  (cytosol)
   Genes: k141_18_81 or k141_18_83 or (k141_18_82 and k141_18_83)
   Rhea 24152, 24153; KEGG R00509; MetaNetX MNXR95159

11. Phosphoadenylyl-sulfate reductase (thioredoxin) (PAPSR), EC 1.8.4.8
   3'-Phosphoadenylyl sulfate + Reduced thioredoxin => 2 H+ + Adenosine 3',5'-bisphosphate + Sulfite + Oxidized thioredoxin  (cytosol)
   Genes: k141_29_111 or k141_35_72 or k141_57_20
   KEGG R02021; MetaNetX MNXR102376

12. 3',5'-bisphosphate nucleotidase (BPNT), EC 3.1.3.7, 3.1.3.97
   H2O + Adenosine 3',5'-bisphosphate => AMP + Phosphate  (cytosol)
   Genes: k141_18_79
   Rhea 10040, 10041; KEGG R00188; MetaNetX MNXR96321

13. Sulfite reductase (NADPH2) (SULR), EC 1.8.1.2
   5 H+ + 3 NADPH + Sulfite => 3 H2O + Hydrogen sulfide + 3 NADP+  (cytosol)
   Genes: k141_6_9 or k141_7_237
   Rhea 13801, 13802; KEGG R00858; MetaNetX MNXR104650

14. Serine O-acetyltransferase (SERAT), EC 2.3.1.30
   Acetyl-CoA + L-Serine <=> O-Acetyl-L-serine + CoA  (cytosol)
   Genes: k141_96_51
   Rhea 24560, 24561; KEGG R00586; MetaNetX MNXR104275

15. Cysteine synthase  Thiosulfate (AHSERL4), EC 2.5.1.47, 2.5.1.49, 4.2.99.8
   O-Acetyl-L-serine + Reduced thioredoxin + Thiosulfate => Acetate + L-Cysteine + H+ + Sulfite + Oxidized thioredoxin  (cytosol)
   Genes: k141_143_51 or k141_32_20
   KEGG R04859; MetaNetX MNXR95636

16. O-acetyl-L-serine sulfhydrylase (SLCYSS), EC 2.5.1.47
   O-Acetyl-L-serine + Thiosulfate => Acetate + S-Sulfo-L-cysteine  (cytosol)
   Genes: k141_104_22 or k141_32_20 or k141_87_19
   Rhea 30891, 30892; KEGG R03132; MetaNetX MNXR95415

17. S-sulfo-L-cysteine sulfite lyase (SCYSSL)
   2 Reduced glutathione + S-Sulfo-L-cysteine => L-Cysteine + Oxidized glutathione + H+ + Sulfite  (cytosol)
   MetaNetX MNXR104299

Genes: k141_143_31, k141_38_7, k141_18_81, k141_18_83, k141_18_82, k141_143_51, k141_32_20, k141_7_119, k141_87_106, k141_90_25, k141_100_33, k141_151_23, k141_18_79, k141_10_68, k141_19_68, k141_38_20, k141_65_48, k141_134_29, k141_104_22, k141_91_4, k141_29_111, k141_35_72, k141_57_20, k141_96_51, k141_87_19, k141_6_9, k141_7_237